transport in Arabidopsis thaliana
Subsystem of Model Exported from COBRA Toolbox (emilpaulitz/PCM), a genome-scale metabolic model of Arabidopsis thaliana. It holds 113 reactions and 6 genes.

reaction | equation | compartment | EC | gene rule | PMID
t_CLT | gamma-L-Glutamyl-L-cysteine [chloroplast] -> gamma-L-Glutamyl-L-cysteine [cytosol] | several | - | - | -
glycolate transporter | Glycolate [chloroplast] <-> Glycolate [cytosol] + photorespiration exchange constraint [chloroplast] | several | - | - | -
glycerate transporter | Glycerate [chloroplast] <-> D-glycerate [cytosol] + photorespiration exchange constraint [chloroplast] | several | - | - | -
t_MEX | Maltose [chloroplast] -> Maltose [cytosol] | several | - | - | -
t_PPT | Orthophosphate [chloroplast] + Phosphoenolpyruvate [cytosol] <-> Orthophosphate [cytosol] + Phosphoenolpyruvate [chloroplast] | several | - | - | -
t_XPT_E4P | Orthophosphate [chloroplast] + D-Erythrose 4-phosphate [cytosol] -> Orthophosphate [cytosol] + Erythrose 4-phosphate [chloroplast] | several | - | - | -
t_XPT_R5P | Orthophosphate [chloroplast] + D-Ribulose 5-phosphate [cytosol] -> Orthophosphate [cytosol] + Ribulose 5-phosphate [chloroplast] | several | - | - | -
t_XPT_X5P | Orthophosphate [chloroplast] + D-Xylulose 5-phosphate [cytosol] -> Orthophosphate [cytosol] + Xylulose 5-phosphate [chloroplast] | several | - | - | -
t_pGlcT | Glucose [chloroplast] -> Glucose [cytosol] | several | - | - | -
AC diffusion | Acetate [cytosol] <-> Acetate [chloroplast] | several | - | - | -
Brittle1 protein transporter | Adenosine 5-monophosphate [chloroplast] -> Adenosine 5-monophosphate [cytosol] | several | - | - | -
NAD transporter | Adenosine 5-monophosphate [chloroplast] + NAD+ [cytosol] <-> NAD+ [chloroplast] + Adenosine 5-monophosphate [cytosol] | several | - | - | -
Brittle1 protein transporter | Adenosine 5-diphosphate [chloroplast] -> Adenosine 5-diphosphate [cytosol] | several | - | - | -
t_NTT | Adenosine 5-triphosphate [cytosol] + Adenosine 5-diphosphate [chloroplast] <-> Adenosine 5-triphosphate [chloroplast] + Adenosine 5-diphosphate [cytosol] | several | - | - | -
Brittle1 protein transporter | Adenosine 5-triphosphate [chloroplast] -> Adenosine 5-triphosphate [cytosol] | several | - | - | -
Import Pi | 3 Adenosine 5-triphosphate [cytosol] + 3 H2O, water [cytosol] -> 3 Adenosine 5-diphosphate [cytosol] + Orthophosphate [chloroplast] + 2 Orthophosphate [cytosol] + 3 H+, proton [chloroplast] | several | - | - | -
NAD transporter | Adenosine 5-diphosphate [chloroplast] + NAD+ [cytosol] <-> NAD+ [chloroplast] + Adenosine 5-diphosphate [cytosol] | several | - | - | -
transport, PC | H+, proton [cytosol] <-> H+, proton [chloroplast] | several | - | - | -
Tr_Pyr_H_hc | H+, proton [cytosol] + Pyruvate [cytosol] <-> Pyruvate [chloroplast] + H+, proton [chloroplast] | several | - | - | -
Tr_Pyr_Mal_hc | Pyruvate [chloroplast] + Malate [cytosol] <-> Malate [chloroplast] + Pyruvate [cytosol] | several | - | - | -
t_DiT1 | alpha-Ketoglutarate, 2-Oxoglutarate [cytosol] + Malate [chloroplast] -> alpha-Ketoglutarate, 2-Oxoglutarate [chloroplast] + Malate [cytosol] | several | - | - | -
t_DiT2 | Glutamate [chloroplast] + Malate [cytosol] -> Glutamate [cytosol] + Malate [chloroplast] | several | - | - | -
Glu importer | Glutamate [cytosol] -> Glutamate [chloroplast] | several | - | - | -
t_DiT1b | Oxaloacetate [cytosol] + Malate [chloroplast] -> Oxaloacetate [chloroplast] + Malate [cytosol] | several | - | - | -
Nucleotide transporter | Adenosine 5-triphosphate [cytosol] + Adenosine 5-diphosphate [chloroplast] + Orthophosphate [chloroplast] -> Adenosine 5-triphosphate [chloroplast] + Adenosine 5-diphosphate [cytosol] + Orthophosphate [cytosol] | several | - | - | -
transport, CAs | N-Carbamoyl-L-aspartate [chloroplast] <-> N-Carbamoyl-L-aspartate [cytosol] + Pyrimidine (precursor) ex-/import pseudo metabolite [chloroplast] | several | - | - | -
transport, Uracil | H+, proton [cytosol] + Uracil [cytosol] + Pyrimidine (precursor) ex-/import pseudo metabolite [chloroplast] -> H+, proton [chloroplast] + Uracil [chloroplast] | several | - | - | -
transport, CMP | Cytidine 5-monophosphate [chloroplast] <-> Cytidine 5-monophosphate [cytosol] | several | - | - | -
CO2 diffusion | CO2, carbon dioxide [cytosol] <-> CO2, carbon dioxide [chloroplast] | several | - | - | -
transport, Coenzyme-A | CoA [cytosol] <-> CoA [chloroplast] | several | - | - | -
transport, CTP | Cytidine triphosphate [cytosol] <-> Cytidine triphosphate [chloroplast] | several | - | - | -
Fum exporter | Fumarate [chloroplast] -> Fumarate [cytosol] | several | - | - | -
transport, GDP | Guanosine diphosphate [cytosol] <-> Guanosine diphosphate [chloroplast] | several | - | - | -
G6P exporter | Orthophosphate [chloroplast] + beta-D-glucose 6-phosphate [cytosol] -> Orthophosphate [cytosol] + beta-D-glucose 6-phosphate [chloroplast] | several | - | - | -
transport, GTP | Guanosine triphosphate [cytosol] <-> Guanosine triphosphate [chloroplast] | several | - | - | -
H2O diffusion | H2O, water [cytosol] <-> H2O, water [chloroplast] | several | - | - | -
H2S diffusion | Hydrosulfide [cytosol] <-> Hydrosulfide [chloroplast] | several | - | - | -
H-Cys exporter | Homocysteine [chloroplast] -> Homocysteine [cytosol] | several | - | - | -
transport, MOB | 3-Methyl-2-oxobutanoate [chloroplast] <-> 3-Methyl-2-oxobutanoate [cytosol] | several | - | - | -
transport, NAR | Nicotinic acid ribonucleotide [chloroplast] <-> Nicotinic acid ribonucleotide [cytosol] | several | - | - | -
NAD transporter | NAD+ [cytosol] <-> NAD+ [chloroplast] | several | - | - | -
NO2 transporter | Nitrite [cytosol] -> Nitrite [chloroplast] | several | - | - | -
O2 diffusion | O2, oxygen [cytosol] <-> O2, oxygen [chloroplast] | several | - | - | -
Phe exporter | Phenylalanine [chloroplast] -> Phenylalanine [cytosol] | several | - | - | -
Polyol transporter 5 | D-Ribose [cytosol] -> D-Ribose [chloroplast] | several | - | - | -
PRPP exporter | 5-Phosphoribosyl 1-pyrophosphate [chloroplast] -> 5-Phosphoribosyl 1-pyrophosphate [cytosol] | several | - | - | -
Ser exporter | Serine [chloroplast] -> Serine [cytosol] | several | - | - | -
SO4 diffusion | Sulfate [cytosol] <-> Sulfate [chloroplast] | several | - | - | -
TP/Pi translocator | Orthophosphate [cytosol] + Glyceraldehyde 3-phosphate [chloroplast] <-> Orthophosphate [chloroplast] + Glyceraldehyde 3-phosphate [cytosol] | several | - | - | -
TP/Pi translocator | Orthophosphate [cytosol] + Dihydroxyacetone phosphate [chloroplast] <-> Orthophosphate [chloroplast] + Dihydroxyacetone phosphate [cytosol] | several | - | - | -
transport, dAD | (R)-N6-dihydrolipoyl-L-lysyl-(protein) [cytosol] <-> (R)-N6-dihydrolipoyl-L-lysyl-(protein) [chloroplast] | several | - | - | -
transport, SA | Shikimate [chloroplast] <-> Shikimate [cytosol] | several | - | - | -
Lys exporter | Lysine [chloroplast] -> Lysine [cytosol] | several | - | - | -
ABC Acyl Transporter D family member 2, chloroplastic | [FA0705] CoA 16:0 [Palmitoyl-CoA] [outerChloroplastEnvelopeMembrane] -> [FA0705] CoA 16:0 [Palmitoyl-CoA] [cytosol] | several | - | - | -
ABC Acyl Transporter D family member 2, chloroplastic | [FA0705] CoA 18:0 [Stearoyl-CoA] [outerChloroplastEnvelopeMembrane] -> [FA0705] CoA 18:0 [Stearoyl-CoA] [cytosol] | several | - | - | -
ABC Acyl Transporter D family member 2, chloroplastic | [FA0705] CoA 18:1(9Z) [Oleoyl-CoA] [outerChloroplastEnvelopeMembrane] -> [FA0705] CoA 18:1(9Z) [Oleoyl-CoA] [cytosol] | several | - | - | -
protein FATTY ACID EXPORT 1, chloroplastic | [FA0101] FA 16:0 [chloroplast] -> [FA0101] FA 16:0 [outerChloroplastEnvelopeMembrane] | several | - | - | -
protein FATTY ACID EXPORT 1, chloroplastic | [FA0101] FA 18:0 [chloroplast] -> [FA0101] FA 18:0 [outerChloroplastEnvelopeMembrane] | several | - | - | -
Protein FATTY ACID EXPORT 1, chloroplastic | [FA0101] FA 18:1(9Z) [chloroplast] -> [FA0101] FA 18:1(9Z) [outerChloroplastEnvelopeMembrane] | several | - | - | -
transport, PC | [GP0101] PC(16:0/18:2(9Z,12Z)) [cytosol] <-> [GP0101] PC(16:0/18:2(9Z,12Z)) [outerChloroplastEnvelopeMembrane] | several | - | - | -
transport, PC | [GP0101] PC(18:1(9Z)_18:2(9Z,12Z)) [cytosol] <-> [GP0101] PC(18:1(9Z)_18:2(9Z,12Z)) [outerChloroplastEnvelopeMembrane] | several | - | - | -
transport, PC | [GP0101] PC(18:2(9Z,12Z)/18:2(9Z,12Z)) [cytosol] <-> [GP0101] PC(18:2(9Z,12Z)/18:2(9Z,12Z)) [outerChloroplastEnvelopeMembrane] | several | - | - | -
transport, PA | [GP1001] PA(16:0/18:2(9Z,12Z)), eukaryotic [outerChloroplastEnvelopeMembrane] -> [GP1001] PA(16:0/18:2(9Z,12Z)), eukaryotic [chloroplastMembrane] | several | - | ABCI14 and AT1G27695 and lcl_NC_048264.1_prot_XP_034581215.1_1518 and PDE320 and ABCI15 | -
transport, PA | [GP1001] PA(18:1(9Z)_18:2(9Z,12Z)) [outerChloroplastEnvelopeMembrane] -> [GP1001] PA(18:1(9Z)_18:2(9Z,12Z)) [chloroplastMembrane] | several | - | ABCI14 and AT1G27695 and lcl_NC_048264.1_prot_XP_034581215.1_1518 and PDE320 and ABCI15 | -
transport, PA | [GP1001] PA(18:2(9Z,12Z)/18:2(9Z,12Z)) [outerChloroplastEnvelopeMembrane] -> [GP1001] PA(18:2(9Z,12Z)/18:2(9Z,12Z)) [chloroplastMembrane] | several | - | ABCI14 and AT1G27695 and lcl_NC_048264.1_prot_XP_034581215.1_1518 and PDE320 and ABCI15 | -
fatty acid binding proteins | [FA0705] CoA 18:2(9Z,12Z) [Linoleoyl-CoA] [chloroplastMembrane] -> [FA0705] CoA 18:2(9Z,12Z) [Linoleoyl-CoA] [cytosol] | several | - | - | -
fatty acid binding proteins | [FA0705] CoA 18:3(9Z,12Z,15Z) [Linolenoyl-CoA] [chloroplastMembrane] -> [FA0705] CoA 18:3(9Z,12Z,15Z) [Linolenoyl-CoA] [cytosol] | several | - | - | -
transport, beta-GG | 3-beta-D-Galactosyl-sn-glycerol [chloroplast] <-> 3-beta-D-Galactosyl-sn-glycerol [cytosol] | several | - | - | -
transport, OPDA | [FA0201] FA 18:4;O [(15Z)-12-Oxophyto-10,15-dienoate] [chloroplastMembrane] <-> [FA0201] FA 18:4;O [(15Z)-12-Oxophyto-10,15-dienoate] [cytosol] | several | - | - | -
transport, tRNA | tRNA(Glu) [cytosol] <-> tRNA(Glu) [chloroplast] | several | - | - | -
adomet / adohcy exchange | S-Adenosylmethionine [chloroplast] + Adenosylhomocysteine [cytosol] <-> Adenosylhomocysteine [chloroplast] + S-Adenosylmethionine [cytosol] | several | - | - | -
Ammonia transporter | Ammonia [cytosol] -> Ammonia [chloroplast] | several | - | - | -
Xanthoxin transporter, precursor for ABA production | Xanthoxin [chloroplast] -> Xanthoxin [cytosol] | several | - | - | -
p-ABA transporter, precursor for THF production | 4-Aminobenzoate; p-ABA [chloroplast] -> 4-Aminobenzoate; p-ABA [cytosol] + THF biosynthesis ex-/import constraint [chloroplast] | several | - | - | -
Tr_THF | 5,6,7,8-Tetrahydrofolate [cytosol] + THF biosynthesis ex-/import constraint [chloroplast] <-> 5,6,7,8-Tetrahydrofolate [chloroplast] | several | - | - | -
trans-zeatin riboside transporter, precursor for zeatin/cytokininin production | trans-Zeatin riboside [chloroplast] -> trans-Zeatin riboside [cytosol] | several | - | - | -
riboflavin transporter | Riboflavin [chloroplast] -> Riboflavin [cytosol] | several | - | - | -
2-Oxoglutaramate transporter | 2-Oxoglutaramate [cytosol] -> 2-Oxoglutaramate [chloroplast] | several | - | - | -
2-Oxosuccinamate transporter | 2-Oxosuccinamate [cytosol] -> 2-Oxosuccinamate [chloroplast] | several | - | - | -
Transport of Deoxycytidine from rest of the cell | Deoxycytidine [cytosol] -> Deoxycytidine [chloroplast] | several | - | - | -
Transport of dCMP from rest of the cell | dCMP [cytosol] -> dCMP [chloroplast] | several | - | - | -
Sucrose transporter | Sucrose [cytosol] -> Sucrose [chloroplast] | several | - | AT5G59250 | -
3-Aminopropanal transporter | 3-Aminopropanal [cytosol] -> 3-Aminopropanal [chloroplast] | several | - | - | -
Transport of Lactoylglutathione to rest of the cell | (R)-S-Lactoylglutathione [chloroplast] -> (R)-S-Lactoylglutathione [cytosol] | several | - | - | -
Transport of Methylglyoxal from rest of the cell | Methylglyoxal [cytosol] -> Methylglyoxal [chloroplast] | several | - | - | -
Transport of alpha,alpha-Trehalose to rest of the cell | alpha,alpha-Trehalose [chloroplast] -> alpha,alpha-Trehalose [cytosol] | several | - | - | -
Transport of GDP-L-fucose to rest of the cell | GDP-L-fucose [chloroplast] -> GDP-L-fucose [cytosol] | several | - | - | -
Transport of Octanoic acid to rest of the cell | Octanoic acid [chloroplast] -> Octanoic acid [cytosol] | several | - | - | -
Transport of Decanoic acid to rest of the cell | Decanoic acid [chloroplast] -> Decanoic acid [cytosol] | several | - | - | -
Transport of Dodecanoic acid to rest of the cell | Dodecanoic acid [chloroplast] -> Dodecanoic acid [cytosol] | several | - | - | -
Transport of Tetradecanoic acid to rest of the cell | Tetradecanoic acid [chloroplast] -> Tetradecanoic acid [cytosol] | several | - | - | -
Transport of 9beta-Pimara-7,15-diene to rest of the cell | 9beta-Pimara-7,15-diene [chloroplast] -> 9beta-Pimara-7,15-diene [cytosol] | several | - | - | -
Transport of Sandaracopimaradiene to rest of the cell | (+)-Sandaracopimaradiene [chloroplast] -> (+)-Sandaracopimaradiene [cytosol] | several | - | - | -
Transport of ent-Isokaurene to rest of the cell | ent-Isokaurene [chloroplast] -> ent-Isokaurene [cytosol] | several | - | - | -
Transport of primary fluorescent chlorophyll catabolite to rest of the cell | Primary fluorescent chlorophyll catabolite [chloroplast] -> Primary fluorescent chlorophyll catabolite [cytosol] | several | - | - | -
Transport of ent-kaurene to rest of the cell | ent-Kaurene [chloroplast] -> ent-Kaurene [cytosol] | several | - | - | -
Transport of alpha-Tocopherol to rest of the cell | alpha-Tocopherol [chloroplast] -> alpha-Tocopherol [cytosol] | several | - | - | -
Transport of Pyridoxal phosphate; vitamin B6 from rest of the cell | Pyridoxal phosphate [cytosol] -> Pyridoxal phosphate [chloroplast] | several | - | - | -
Diffusion of selenate (analogously to SO4) | Selenate [cytosol] <-> Selenate [chloroplast] | several | - | - | -
Transport of Selenohomocysteine | Selenohomocysteine [chloroplast] -> Selenohomocysteine [cytosol] | several | - | - | -
Choline transporter | Choline [cytosol] -> Choline [chloroplast] | several | - | - | -
transport of tryptophan | L-Tryptophan [chloroplast] -> Melatonin biosynthesis ex-/import constraint [chloroplast] + L-Tryptophan [cytosol] | several | - | - | -
transport of serotonin | Melatonin biosynthesis ex-/import constraint [chloroplast] + Serotonin [cytosol] -> Serotonin [chloroplast] | several | - | - | -
transport of 5-methoxytryptamine | Melatonin biosynthesis ex-/import constraint [chloroplast] + 5-Methoxytryptamine [cytosol] -> 5-Methoxytryptamine [chloroplast] | several | - | - | -
transport of N-Acetylserotonin | N-Acetylserotonin [chloroplast] -> Melatonin precursor export pseudo metabolite [chloroplast] + N-Acetylserotonin [cytosol] | several | - | - | -
transport of melatonin | Melatonin [chloroplast] -> Melatonin precursor export pseudo metabolite [chloroplast] + Melatonin [cytosol] | several | - | - | -
CO diffusion of the chloroplast | CO [chloroplast] -> CO [cytosol] | several | - | - | -
Transport of Putrescine to rest of the cell | Putrescine [chloroplast] -> Putrescine [cytosol] | several | - | - | -
Transport of Succinate to rest of the cell | Succinate [chloroplast] -> Succinate [cytosol] | several | - | - | -
Transport of myo-Inositol to rest of the cell | myo-Inositol [chloroplast] -> myo-Inositol [cytosol] | several | - | - | -
t TPT DAP | Orthophosphate [cytosol] + Dihydroxyacetone phosphate [chloroplast] + 3-Phosphoglycerate [cytosol] -> Orthophosphate [chloroplast] + Dihydroxyacetone phosphate [cytosol] + 3-Phosphoglycerate [chloroplast] | several | - | - | -
TP/Pi translocator | Orthophosphate [cytosol] + 3-Phosphoglycerate [chloroplast] <-> Orthophosphate [chloroplast] + 3-Phosphoglycerate [cytosol] | several | - | - | -
t TPT G3P | Orthophosphate [cytosol] + Glyceraldehyde 3-phosphate [chloroplast] + 3-Phosphoglycerate [cytosol] -> Orthophosphate [chloroplast] + Glyceraldehyde 3-phosphate [cytosol] + 3-Phosphoglycerate [chloroplast] | several | - | - | -

Genes: ABCI14, AT1G27695, lcl_NC_048264.1_prot_XP_034581215.1_1518, PDE320, ABCI15, AT5G59250